One subsystem of Path2Models BMID000000140841, a genome-scale metabolic model of Macrococcus caseolyticus (strain JCSC5402): 22 reactions and 13 genes.
The model assigns no subsystems; reactions are grouped by the KEGG pathway of their KEGG reaction, so a group may be only a fragment of its pathway. Arrows are two-way because the pipeline did not curate directions.

1. L-aspartate:oxygen oxidoreductase, EC 1.4.3.16
   H(+) + hydrogen peroxide + Iminoaspartate <=> dioxygen + L-aspartate(1-)  (intracellular)
   Genes: MetaCyc_GI03_1331_MONOMER

2. 2,5-dihydroxypyridine:oxygen 5,6-oxidoreductase, EC 1.13.11.9
   H(+) + N-formylmaleamate <=> dioxygen + pyridine-2,5-diol  (intracellular)

3. 6-hydroxy-3-succinoylpyridine hydrolase, EC 1.14.13.163, 3.7.1.-
   2 H(+) + 2 NADH(2-) + dioxygen + 4-(6-hydroxypyridin-3-yl)-4-oxobutanoate <=> 4-oxobutanoate + H2O + 2 NAD(+) + pyridine-2,5-diol  (intracellular)

4. deamido-NAD+:ammonia ligase (AMP-forming), EC 6.3.1.5, 6.3.5.1
   H(+) + diphosphate(3-) + AMP + NAD(+) <=> NH4(+) + ATP + deamido-NAD(2-)  (intracellular)
   Genes: MCCL_1648 or MetaCyc_GI03_1692_MONOMER

5. ATP:nicotinamide-nucleotide adenylyltransferase, EC 2.7.7.1, 2.7.7.18
   H(+) + nicotinate beta-D-ribonucleotide + ATP <=> diphosphate(3-) + deamido-NAD(2-)  (intracellular)
   Genes: MCCL_1244 or MetaCyc_GI03_1255_MONOMER

6. Deamido-NAD+:L-glutamine amido-ligase (AMP-forming), EC 6.3.1.5, 6.3.5.1
   H2O + ATP + deamido-NAD(2-) + L-glutamine zwitterion <=> H(+) + diphosphate(3-) + AMP + NAD(+) + L-glutamate  (intracellular)
   Genes: MCCL_1648 or MetaCyc_GI03_1692_MONOMER

7. ATP:nicotinamide-nucleotide adenylyltransferase, EC 2.7.7.1, 2.7.7.18
   H(+) + ATP + beta-nicotinamide D-ribonucleotide <=> diphosphate(3-) + NAD(+)  (intracellular)
   Genes: MCCL_1244

8. ATP:NAD+ 2'-phosphotransferase, EC 2.7.1.23
   H(+) + NADP(+) + ADP <=> ATP + NAD(+)  (intracellular)
   Genes: MCCL_0621 or MCCL_1383 or MetaCyc_GI03_634_MONOMER or MetaCyc_GI03_1396_MONOMER

9. NADPH:NAD+ oxidoreductase, EC 1.6.1.1, 1.6.1.2
   NADPH + NAD(+) <=> NADH(2-) + NADP(+)  (intracellular)
   Genes: MCCL_0621 or MCCL_1383

10. NAD nucleosidase, mitochondrial, EC 3.2.2.5, 3.2.2.6, 3.5.1.-
   H2O + NAD(+) <=> H(+) + nicotinamide + ADP-D-ribose  (intracellular)

11. N-Ribosylnicotinamide:orthophosphate ribosyltransferase, EC 2.4.2.1
   H(+) + nicotinamide + alpha-D-ribose 1-phosphate(2-) <=> beta-nicotinamide D-riboside + phosphate  (intracellular)
   Genes: MCCL_0129

12. Nicotinamide amidohydrolase, EC 3.5.1.19
   H2O + nicotinamide <=> NH4(+) + nicotinate  (intracellular)
   Genes: MetaCyc_GI03_1681_MONOMER

13. Nicotinate D-ribonucleoside:orthophosphate ribosyltransferase, EC 2.4.2.1
   H(+) + nicotinate + alpha-D-ribose 1-phosphate(2-) <=> beta-D-ribosylnicotinate + phosphate  (intracellular)
   Genes: MCCL_0129

14. Nicotinate D-ribonucleotide:diphosphate phosphoribosyltransferase, EC 2.4.2.11
   H(+) + nicotinate + 5-phosphoribosyl diphosphate <=> diphosphate(3-) + nicotinate beta-D-ribonucleotide  (intracellular)
   Genes: MCCL_1649 or MetaCyc_GI03_1693_MONOMER

15. Nicotinate-nucleotide:pyrophosphate phosphoribosyltransferase (carboxylating), EC 2.4.2.19
   2 H(+) + 5-phosphoribosyl diphosphate + quinolinate(2-) <=> diphosphate(3-) + CO(2) + nicotinate beta-D-ribonucleotide  (intracellular)

16. Nicotinamide-D-ribonucleotide amidohydrolase, EC 3.5.1.42
   H2O + beta-nicotinamide D-ribonucleotide <=> NH4(+) + nicotinate beta-D-ribonucleotide  (intracellular)

17. maleamate amidohydrolase, EC 3.5.1.107
   H2O + maleamate <=> maleate(2-) + NH4(+)  (intracellular)

18. Maleate cis-trans-isomerase, EC 5.2.1.1
   fumarate(2-) <=> maleate(2-)  (intracellular)

19. Nicotinamide D-ribonucleotide phosphoribohydrolase, EC 3.2.2.14
   H2O + beta-nicotinamide D-ribonucleotide <=> H(+) + nicotinamide + D-ribose 5-phosphate  (intracellular)

20. NAD+ phosphohydrolase, EC 3.6.1.22, 3.6.1.9, 6.5.1.2
   H2O + NAD(+) <=> 2 H(+) + AMP + beta-nicotinamide D-ribonucleotide  (intracellular)

21. glycerone phosphate:iminosuccinate alkyltransferase (cyclizing), EC 2.5.1.72
   Iminoaspartate + glycerone phosphate <=> 2 H2O + quinolinate(2-) + phosphate  (intracellular)

22. N-formylmaleamic acid amidohydrolase, EC 3.5.1.106
   H2O + N-formylmaleamate <=> H(+) + formate + maleamate  (intracellular)

Genes: MCCL_0129, MCCL_1244, MetaCyc_GI03_1255_MONOMER, MCCL_1648, MetaCyc_GI03_1692_MONOMER, MCCL_1649, MetaCyc_GI03_1693_MONOMER, MCCL_0621, MCCL_1383, MetaCyc_GI03_634_MONOMER, MetaCyc_GI03_1396_MONOMER, MetaCyc_GI03_1331_MONOMER, MetaCyc_GI03_1681_MONOMER

Subsystem: Nicotinate and nicotinamide metabolism